Vitamin B6 metabolism in Bacillus thuringiensis serovar konkukian str 97 27
Subsystem of AGORA2 Bacillus thuringiensis serovar konkukian str 97 27, a genome-scale metabolic model of Bacillus thuringiensis serovar konkukian str 97 27, version 2.01. It holds 5 reactions and 5 genes.

- Nicotinamide adenine dinucleotide + Pyridoxine 5-phosphate → proton + Nicotinamide adenine dinucleotide - reduced + Pyridoxal 5-phosphate in the cytosol. pyridoxine 5-phosphate oxidase (anaerboic (EC 1.4.3.5), no gene assigned.
- Glyceraldehyde 3-phosphate + L-glutamine + D-ribulose 5-phosphate(2-) → L-glutamate + 3 Water + proton + hydrogenphosphate + Pyridoxal 5-phosphate in the cytosol. Pyridoxine biosynthesis glutamine amidotransferase (EC 2.4.2.-), encoded by BT9727_0012 or BT9727_0011. MetaNetX MNXR79873.
- L-glutamate + 2-Oxo-3-hydroxy-4-phosphobutanoate ⇌ 2-Oxoglutarate + O-Phospho-4-hydroxy-L-threonine in the cytosol. O-Phospho-4-hydroxy-L-threonine:2-oxoglutarate aminotransferase (EC 2.6.1.52), encoded by 281309.8.3218.peg. MetaNetX MNXR32039.
- Water + O-Phospho-4-hydroxy-L-threonine → 4-Hydroxy-L-threonine + hydrogenphosphate in the cytosol. 4-Hydroxy-L-threonine synthase (EC 4.2.3.1), encoded by BT9727_1800. MetaNetX MNXR239.
- Water + O2 + Pyridoxamine 5-phosphate → Hydrogen peroxide + Ammonium + Pyridoxal 5-phosphate in the cytosol. Pyridoxamine 5-Phosphate Oxidase (EC 1.4.3.5), encoded by BT9727_4413. MetaNetX MNXR84084.